One subsystem of output_orthofinder_from_UTI89 (PaulineGHG/aucomana), a genome-scale metabolic model of an organism or community that the file does not name: 11 reactions and 18 genes.

- β-D-fructose 1,6-bisphosphate <=> glycerone phosphate + D-glyceraldehyde 3-phosphate in the cytosol. hypothetical protein, encoded by (ECIAI1_2170) or (ECIAI1_2171) or (ECIAI1_3045).
- D-glyceraldehyde 3-phosphate <=> glycerone phosphate in the cytosol. triosephosphate isomerase, encoded by ECIAI1_4124.
- D-sedoheptulose 7-phosphate + D-glyceraldehyde 3-phosphate <=> D-ribose 5-phosphate + D-xylulose 5-phosphate in the cytosol. transketolase II, encoded by (ECIAI1_2513) or (ECIAI1_3060) or (ECIAI1_2513).
- D-ribose 5-phosphate <=> D-ribulose 5-phosphate in the cytosol. ribose-5-phosphate isomerase, constitutive, encoded by (ECIAI1_4320) or (ECIAI1_3034).
- D-ribulose 5-phosphate <=> D-xylulose 5-phosphate in the cytosol. D-ribulose-5-phosphate 3-epimerase, encoded by ECIAI1_3524.
- D-erythrose 4-phosphate + D-xylulose 5-phosphate <=> β-D-fructofuranose 6-phosphate + D-glyceraldehyde 3-phosphate in the cytosol. transketolase II, encoded by (ECIAI1_2513) or (ECIAI1_3060) or (ECIAI1_2513).
- D-sedoheptulose 7-phosphate + D-glyceraldehyde 3-phosphate <=> β-D-fructofuranose 6-phosphate + D-erythrose 4-phosphate in the cytosol. transaldolase B, encoded by (ECIAI1_0009) or (ECIAI1_2512).
- D-glyceraldehyde 3-phosphate + phosphate + NAD+ <=> H+ + 3-phospho-D-glyceroyl phosphate + NADH in the cytosol. glyceraldehyde-3-phosphate dehydrogenase A, encoded by (ECIAI1_1843) or (ECIAI1_1411).
- 3-phospho-D-glycerate + ATP <=> 3-phospho-D-glyceroyl phosphate + ADP in the cytosol. phosphoglycerate kinase, encoded by ECIAI1_3046.
- β-D-fructose 1,6-bisphosphate + H2O => phosphate + β-D-fructofuranose 6-phosphate in the cytosol. fructose-1,6-bisphosphatase, encoded by (ECIAI1_4464) or (ECIAI1_4130).
- dihydroxyacetone + ATP => H+ + glycerone phosphate + ADP in the cytosol. putative DHA kinase PgdK, encoded by (ECIAI1_1219) or (ECIAI1_1218).

Subsystem: formaldehyde assimilation III (dihydroxyacetone cycle)